One subsystem of AGORA2 Escherichia coli DEC2C, a genome-scale metabolic model of Escherichia coli DEC2C, version 2.01: 32 reactions and 36 genes.

1. acyl-CoA dehydrogenase (Isobutiryl-CoA), EC 1.3.8.1
   2 isobutyryl-CoA(4-) + O2 -> 2 2-Methylprop-2-enoyl-CoA + 2 Water  (cytosol)
   Genes: BF07_RS23105
   MetaNetX MNXR428

2. (2S)-alpha-Leucine 2,3-aminomutase
   L-leucine <-> (3R)-beta-Leucine  (cytosol)
   Genes: WP_001298341.1 or BF07_RS12200

3. dihydroxy-acid dehydratase (2,3-dihydroxy-3-methylbutanoate), EC 4.2.1.9
   (R)-2,3-Dihydroxy-3-methylbutanoate -> 3-methyl-2-oxobutanoate + Water  (cytosol)
   Genes: 868140.3.4378.peg
   MetaNetX MNXR68691

4. 3-methyl-2-oxobutanoate synthase, EC 2.3.3.13, 4.1.3.12
   3-Carboxy-3-hydroxy-4-methylpentanoate + Coenzyme A + proton <-> 3-methyl-2-oxobutanoate + Acetyl-CoA + Water  (cytosol)
   Genes: 868140.3.72.peg
   MetaNetX MNXR3135

5. Valine Transaminase, EC 2.6.1.42, 2.6.1.6
   2-Oxoglutarate + L-valine <-> 3-methyl-2-oxobutanoate + L-glutamate  (cytosol)
   Genes: 868140.3.4377_18.peg
   KEGG R01214; MetaNetX MNXR96230

6. Valine-pyruvate aminotransferase, reversible, EC 2.6.1.66
   Pyruvate + L-valine <-> 3-methyl-2-oxobutanoate + L-alanine  (cytosol)
   Genes: 868140.3.4111.peg
   MetaNetX MNXR5342

7. Isoleucine Transaminase, EC 2.6.1.42
   2-Oxoglutarate + L-isoleucine <-> 3-methyl-2-oxopentanoate + L-glutamate  (cytosol)
   Genes: 868140.3.4377_18.peg
   Rhea 24804; KEGG R02199; MetaNetX MNXR96228

8. 2-oxoisovalerate dehydrogenase (acylating; 3-methyl-2-oxopentanoate), EC 1.2.1.25
   3-methyl-2-oxopentanoate + Coenzyme A + Nicotinamide adenine dinucleotide -> 2-methylbutanoyl-CoA(4-) + Carbon dioxide + Nicotinamide adenine dinucleotide - reduced  (cytosol)
   MetaNetX MNXR79602

9. (S)-2-methylbutanoyl-CoA:oxygen 2,3-oxidoreductase, EC 1.3.8.1
   2 2-methylbutanoyl-CoA(4-) + O2 -> 2 2-methylcrotonoyl-CoA(4-) + 2 Water  (cytosol)
   Genes: BF07_RS23105
   MetaNetX MNXR79601

10. Leucine Transaminase, EC 2.6.1.42, 2.6.1.6, 2.6.1.67
   2-Oxoglutarate + L-leucine <-> 4-methyl-2-oxopentanoate + L-glutamate  (cytosol)
   Genes: 868140.3.4377_18.peg
   Rhea 18324; KEGG R01090; MetaNetX MNXR96229

11. 2-oxoisovalerate dehydrogenase (acylating; 4-methyl-2-oxopentaoate), EC 1.2.1.25
   4-methyl-2-oxopentanoate + Coenzyme A + Nicotinamide adenine dinucleotide <-> Carbon dioxide + Isovaleryl-CoA + Nicotinamide adenine dinucleotide - reduced  (cytosol)
   MetaNetX MNXR3955

12. 3 hydroxyisobutyrate dehydrogenase, EC 1.1.1.31
   3-hydroxy-2-methylpropanoate + Nicotinamide adenine dinucleotide -> 2-methyl-3-oxopropanoate + proton + Nicotinamide adenine dinucleotide - reduced  (cytosol)
   Genes: BF07_RS03990 or BF07_RS11845
   MetaNetX MNXR2960

13. (2R,3S)-3-methylmalate:NAD+ oxidoreductase
   D-erythro-3-Methylmalate + Nicotinamide adenine dinucleotide -> 2-Oxobutanoate + Carbon dioxide + Nicotinamide adenine dinucleotide - reduced  (cytosol)
   Genes: 868140.3.71.peg

14. (S)-2-Aceto-2-hydroxybutanoate pyruvate-lyase (carboxylating), EC 2.2.1.6
   2-Oxobutanoate + Hydroxy ethyl Thiamin diphosphate <-> (S)-2-Aceto-2-hydroxybutanoate + Thiamine diphosphate  (cytosol)
   Genes: 868140.3.4287_7.peg or 868140.3.4288_6.peg or 868140.3.4375_6.peg or 868140.3.4376_7.peg or 868140.3.75_6.peg or 868140.3.76_7.peg
   MetaNetX MNXR79679

15. (S)-2-Aceto-2-hydroxybutanoate isomerase, EC 1.1.1.86, 5.4.99.3
   (S)-2-Aceto-2-hydroxybutanoate <-> (R)-3-Hydroxy-3-methyl-2-oxopentanoate  (cytosol)
   Genes: (BF07_RS04425 or WP_001340175.1) or (BF07_RS04425 or WP_001340175.1)
   MetaNetX MNXR76597

16. (R)-2,3-Dihydroxy-3-methylpentanoate:NADP+ oxidoreductase, EC 1.1.1.86
   (R)-2,3-Dihydroxy-3-methylpentanoate + Nicotinamide adenine dinucleotide phosphate <-> (R)-3-Hydroxy-3-methyl-2-oxopentanoate + proton + Nicotinamide adenine dinucleotide phosphate - reduced  (cytosol)
   Genes: (WP_001340175.1 or BF07_RS04425) or (WP_001340175.1 or BF07_RS04425)
   MetaNetX MNXR83171

17. ketol-acid reductoisomerase (2-Acetolactate), EC 1.1.1.86
   (S)-2-Aceto-2-hydroxybutanoate + proton + Nicotinamide adenine dinucleotide phosphate - reduced <-> (R)-2,3-Dihydroxy-3-methylpentanoate + Nicotinamide adenine dinucleotide phosphate  (cytosol)
   Genes: 868140.3.4381.peg

18. Dihydroxy-acid dehydratase (2,3-dihydroxy-3-methylpentanoate), EC 4.2.1.9
   (R)-2,3-Dihydroxy-3-methylpentanoate -> 3-methyl-2-oxopentanoate + Water  (cytosol)
   Genes: 868140.3.4378.peg
   MetaNetX MNXR79704

19. pyruvatethiamin diphosphate acetaldehydetransferase, EC 2.2.1.6
   proton + Pyruvate + Thiamine diphosphate -> Carbon dioxide + Hydroxy ethyl Thiamin diphosphate  (cytosol)
   Genes: ((BF07_RS04880 or BF07_RS23945 or BF07_RS04455) and (BF07_RS04885 or BF07_RS23940 or BF07_RS04450 or WP_001252744.1)) or (WP_000003820.1 or BF07_RS23775) or (WP_000168501.1 or WP_000751610.1)
   MetaNetX MNXR73600

20. 2-Acetolactate pyruvate-lyase (carboxylating), EC 2.2.1.6
   (S)-2-Acetolactate + Thiamine diphosphate <-> Hydroxy ethyl Thiamin diphosphate + Pyruvate  (cytosol)
   Genes: 868140.3.4287_7.peg or 868140.3.4288_6.peg or 868140.3.4375_6.peg or 868140.3.4376_7.peg or 868140.3.75_6.peg or 868140.3.76_7.peg
   MetaNetX MNXR70454

21. acetolactate synthase, EC 2.2.1.6
   proton + 2 Pyruvate -> (S)-2-Acetolactate + Carbon dioxide  (cytosol)
   Genes: WP_000168501.1 or WP_000751610.1
   MetaNetX MNXR68259

22. (S)-2-Acetolactate isomerase, EC 5.4.99.3, 1.1.1.86
   (S)-2-Acetolactate <-> 2-Oxo-3-hydroxyisovalerate  (cytosol)
   Genes: 868140.3.4381.peg
   MetaNetX MNXR74397

23. ketol-acid reductoisomerase (2,3-dihydroxy-3-methylbutanoate), EC 1.1.1.86
   (R)-2,3-Dihydroxy-3-methylbutanoate + Nicotinamide adenine dinucleotide phosphate <-> 2-Oxo-3-hydroxyisovalerate + proton + Nicotinamide adenine dinucleotide phosphate - reduced  (cytosol)
   Genes: 868140.3.4381.peg
   MetaNetX MNXR74267

24. ketol-acid reductoisomerase (2,3-dihydroxy-3-methylbutanoate), EC 1.1.1.86
   (R)-2,3-Dihydroxy-3-methylbutanoate + Nicotinamide adenine dinucleotide phosphate <-> (S)-2-Acetolactate + proton + Nicotinamide adenine dinucleotide phosphate - reduced  (cytosol)
   Genes: 868140.3.4381.peg
   MetaNetX MNXR69294

25. Lipoamide synthase, EC 1.2.4.1
   S-Acetyldihydrolipoamide + Thiamine diphosphate -> Hydroxy ethyl Thiamin diphosphate + lipoamide  (cytosol)
   Genes: BF07_RS23775 or WP_000003820.1
   MetaNetX MNXR79609

26. 3-isopropylmalate dehydrogenase (EC 1.1.1.85)
   3-Carboxy-2-hydroxy-4-methylpentanoate + Nicotinamide adenine dinucleotide <-> 3-Carboxy-4-methyl-2-oxopentanoate + proton + Nicotinamide adenine dinucleotide - reduced  (cytosol)
   Genes: 868140.3.71.peg
   MetaNetX MNXR3132

27. 2-Oxo-4-methyl-3-carboxypentanoate decarboxylation, EC 1.1.1.85
   3-Carboxy-4-methyl-2-oxopentanoate + proton -> 4-methyl-2-oxopentanoate + Carbon dioxide  (cytosol)
   MetaNetX MNXR3962

28. 3-isopropylmalate dehydratase, EC 4.2.1.33
   3-Carboxy-2-hydroxy-4-methylpentanoate <-> 2-Isopropylmaleate + Water  (cytosol)
   Genes: 868140.3.69_16.peg or 868140.3.70_15.peg
   MetaNetX MNXR3134

29. 2-isopropylmalate hydratase, EC 4.2.1.33
   2-Isopropylmaleate + Water <-> 3-Carboxy-3-hydroxy-4-methylpentanoate  (cytosol)
   Genes: 868140.3.69_16.peg or 868140.3.70_15.peg
   MetaNetX MNXR3133

30. 2-Methylacetyl-CoA thiolase, EC 2.3.1.16
   2-methylacetoacetyl-CoA(4-) + Coenzyme A -> Acetyl-CoA + Propanoyl-CoA  (cytosol)
   Genes: BF07_RS11840 or BF07_RS12395 or BF07_RS03995
   MetaNetX MNXR342

31. (2R,3S)-2-methylmalyl-CoA hydro-lyase (2-methylfumaryl-CoA-forming)
   L-erythro-3-Methylmalyl-CoA <-> Water + proton + Mesaconyl-CoA  (cytosol)
   Genes: BF07_RS03990 or BF07_RS11845

32. methylmalonate-semialdehyde dehydrogenase (propanol), EC 1.2.1.27
   Coenzyme A + Nicotinamide adenine dinucleotide + Propanal -> proton + Nicotinamide adenine dinucleotide - reduced + Propanoyl-CoA  (cytosol)
   Genes: BF07_RS13660
   MetaNetX MNXR3606

Genes: WP_001340175.1, BF07_RS04425, 868140.3.72.peg, 868140.3.4287_7.peg, 868140.3.4288_6.peg, 868140.3.4375_6.peg, 868140.3.4376_7.peg, 868140.3.75_6.peg, 868140.3.76_7.peg, WP_000168501.1, WP_000751610.1, BF07_RS04880, BF07_RS23945, BF07_RS04455, BF07_RS04885, BF07_RS23940, BF07_RS04450, WP_001252744.1, WP_000003820.1, BF07_RS23775, BF07_RS23105, 868140.3.4381.peg, WP_001298341.1, BF07_RS12200, 868140.3.4378.peg, BF07_RS03990, BF07_RS11845, 868140.3.4377_18.peg, 868140.3.71.peg, 868140.3.69_16.peg, 868140.3.70_15.peg, BF07_RS11840, BF07_RS12395, BF07_RS03995, BF07_RS13660, 868140.3.4111.peg

Subsystem: Valine, leucine, and isoleucine metabolism